One subsystem of 729.0 (lanl/friendlyNets), a genome-scale metabolic model of Parahaemophilus parainfluenzae: 7 reactions and 6 genes.
The model file names no subsystems; reactions are grouped by the subsystem or pathway that their identifiers have in BiGG, VMH, KEGG or MetaCyc, so a group may be only a fragment of its pathway.

1. methanol:NAD+ oxidoreductase, EC 1.1.1.244
   Methanol + NAD => NADH + Formaldehyde + H+  (cytosol)

2. S-(hydroxymethyl)glutathione synthase, EC 4.4.1.22
   Formaldehyde + GSH <=> S-(Hydroxymethyl)glutathione  (cytosol)

3. S-(hydroxymethyl)glutathione dehydrogenase, EC 1.-.-.-, 1.1.1.284
   S-(Hydroxymethyl)glutathione + NAD <=> S-Formylglutathione + NADH + H+  (cytosol)
   Genes: WP_197721751.1

4. S-Formylglutathione hydrolase, EC 3.1.2.12
   H2O + S-Formylglutathione <=> GSH + Formate + H+  (cytosol)
   Genes: WP_128786964.1

5. ATP:D-fructose-6-phosphate 1-phosphotransferase, EC 2.7.1.11
   D-fructose-6-phosphate + ATP => D-fructose-1,6-bisphosphate + ADP + H+  (cytosol)
   Genes: WP_049356274.1

6. D-Fructose-1,6-bisphosphate 1-phosphohydrolase, EC 3.1.3.11
   H2O + D-fructose-1,6-bisphosphate => Phosphate + D-fructose-6-phosphate  (cytosol)
   Genes: WP_014064477.1 or WP_014065548.1

7. D-fructose-1,6-bisphosphate D-glyceraldehyde-3-phosphate-lyase (glycerone-phosphate-forming), EC 4.1.2.13
   D-fructose-1,6-bisphosphate <=> Glycerone-phosphate + Glyceraldehyde3-phosphate  (cytosol)
   Genes: WP_128787812.1

Genes: WP_049356274.1, WP_197721751.1, WP_014064477.1, WP_014065548.1, WP_128787812.1, WP_128786964.1

Subsystem: Methane metabolism